Pathway: Metabolic pathways - Naumovozyma dairenensis (part 7 of 8)
KEGG pathway ndi01100
Organism: Naumovozyma dairenensis (Eukaryotes > Fungi > Ascomycetes > Saccharomycetes)
Projected from a reference pathway through KEGG orthologs, so not all of it need apply to this organism.

[Further reactions]
D-Glucuronolactone <=> D-Glucarate. D-Glucuronolactone + NAD+ + 2 H2O <=> D-Glucarate + NADH + H+ (R02957, EC 1.2.1.3). Catalysed by aldehyde dehydrogenase (NAD+): NDAI0A03250, NDAI0A08890, NDAI0E02900, NDAI0E04930, NDAI0H02390, NDAI0H03250.
O-Succinyl-L-homoserine <=> 2-Oxobutanoate. O-Succinyl-L-homoserine + H2O <=> 2-Oxobutanoate + Succinate + Ammonia (R00999, EC 2.5.1.48). Catalysed by cystathionine gamma-synthase: NDAI0D03260.
O-Succinyl-L-homoserine <=> L-Homocysteine. O-Succinyl-L-homoserine + Hydrogen sulfide <=> L-Homocysteine + Succinate (R01288, EC 2.5.1.48). Catalysed by cystathionine gamma-synthase: NDAI0D03260.
Indole-3-acetaldehyde <=> Indole-3-acetate. Indole-3-acetaldehyde + NAD+ + H2O <=> Indole-3-acetate + NADH + H+ (R02678, EC 1.2.1.3). Catalysed by aldehyde dehydrogenase (NAD+): NDAI0A03250, NDAI0A08890, NDAI0E02900, NDAI0E04930, NDAI0H02390, NDAI0H03250.
(Indol-3-yl)acetamide <=> Indole-3-acetate. (Indol-3-yl)acetamide + H2O <=> Indole-3-acetate + Ammonia (R03096, EC 3.5.1.4). Catalysed by amidase: NDAI0C05110.
L-Kynurenine <=> 4-(2-Aminophenyl)-2,4-dioxobutanoate. L-Kynurenine + 2-Oxoglutarate <=> 4-(2-Aminophenyl)-2,4-dioxobutanoate + L-Glutamate (R01956, EC 2.6.1.7). Catalysed by kynurenine aminotransferase: NDAI0G05760 (NDAI_0G05760).
3-Hydroxyanthranilate <=> Cinnavalininate. 2 3-Hydroxyanthranilate + 4 Oxygen <=> Cinnavalininate + 2 Superoxide + 2 Hydrogen peroxide + 2 H+ (R02670, EC 1.11.1.6). Catalysed by catalase: NDAI0C05230, NDAI0G01320.
Nicotinate D-ribonucleotide <=> Nicotinate. Nicotinate D-ribonucleotide + Diphosphate + ADP + Orthophosphate <=> Nicotinate + 5-Phospho-alpha-D-ribose 1-diphosphate + ATP + H2O + H+ (R01724, EC 6.3.4.21). Catalysed by nicotinate phosphoribosyltransferase: NDAI0E01540 (NDAI_0E01540), NDAI0E02180 (NDAI_0E02180).
Nicotinate <=> Nicotinamide. Nicotinamide + H2O <=> Nicotinate + Ammonia (R01268, EC 3.5.1.19). Catalysed by nicotinamidase: NDAI0D03800 (NDAI_0D03800).
Nicotinate D-ribonucleotide <=> Deamino-NAD+. Deamino-NAD+ + H2O <=> AMP + Nicotinate D-ribonucleotide (R03004, EC 3.6.1.22). Catalysed by NAD+ diphosphatase: NDAI0I00760 (NDAI_0I00760).
Nicotinate D-ribonucleotide <=> Nicotinate D-ribonucleoside. Nicotinate D-ribonucleotide + H2O <=> Nicotinate D-ribonucleoside + Orthophosphate (R03346, EC 3.1.3.-). Catalysed by IMP and pyridine-specific 5'-nucleotidase: NDAI0C01230; pyrimidine and pyridine-specific 5'-nucleotidase: NDAI0I03070 (NDAI_0I03070).
Nicotinate D-ribonucleoside <=> Nicotinate. Nicotinate D-ribonucleoside + Orthophosphate <=> Nicotinate + alpha-D-Ribose 1-phosphate + H+ (R02295, EC 2.4.2.1). Catalysed by purine-nucleoside phosphorylase: NDAI0D00640.
Nicotinate D-ribonucleoside <=> Nicotinate. Nicotinate D-ribonucleoside + H2O <=> Nicotinate + D-Ribose (R10046, EC 3.2.2.3). Catalysed by uridine nucleosidase: NDAI0A04260.
Nicotinate D-ribonucleotide <=> Nicotinate D-ribonucleoside. Nicotinate D-ribonucleotide + ADP <=> Nicotinate D-ribonucleoside + ATP (R03347, EC 2.7.1.173). Catalysed by nicotinamide/nicotinate riboside kinase: NDAI0F02890 (NDAI_0F02890).
NAD+ <=> NADP+. ATP + NAD+ <=> ADP + NADP+ (R00104, EC 2.7.1.23). Catalysed by NAD+ kinase: NDAI0B01230 (NDAI_0B01230), NDAI0G00290 (NDAI_0G00290).
NAD+ <=> Nicotinamide. NAD+ + Histone N6-acetyl-L-lysine + H2O <=> Nicotinamide + Histone-L-lysine + O-Acetyl-ADP-ribose + H+ (R10633, EC 2.3.1.286). Catalysed by NAD-dependent protein deacetylase SIR2: NDAI0A06750 (NDAI_0A06750), NDAI0B05490 (NDAI_0B05490), NDAI0C06280 (NDAI_0C06280), NDAI0F00930 (NDAI_0F00930), NDAI0G02830 (NDAI_0G02830).
NAD+ <=> Nicotinamide. NAD+ + Protein N6-acetyl-L-lysine + H2O <=> Nicotinamide + Protein lysine + O-Acetyl-ADP-ribose + H+ (R10634, EC 2.3.1.286). Catalysed by NAD-dependent protein deacetylase SIR2: NDAI0A06750, NDAI0B05490, NDAI0C06280, NDAI0F00930, NDAI0G02830.
dGDP <=> dGTP. dGTP + Pyruvate <=> dGDP + Phosphoenolpyruvate (R01858, EC 2.7.1.40). Catalysed by pyruvate kinase: NDAI0E03940, NDAI0H01150.
dGDP <=> dGMP. ATP + dGMP <=> ADP + dGDP (R02090, EC 2.7.4.8). Catalysed by guanylate kinase: NDAI0H01850.
dCDP <=> dCMP. ATP + dCMP <=> ADP + dCDP (R01665, EC 2.7.4.14). Catalysed by UMP-CMP kinase: NDAI0C00140.
Oxalate <=> Oxalyl-CoA. ATP + Oxalate + CoA <=> AMP + Diphosphate + Oxalyl-CoA (R01558, EC 6.2.1.8). Catalysed by oxalate---CoA ligase: NDAI0F01840 (NDAI_0F01840).
4-Guanidinobutanamide <=> 4-Guanidinobutanoate. 4-Guanidinobutanamide + H2O <=> 4-Guanidinobutanoate + Ammonia (R03180, EC 3.5.1.4). Catalysed by amidase: NDAI0C05110.
D-Arginine <=> 5-Guanidino-2-oxopentanoate. D-Arginine + H2O + Oxygen <=> 5-Guanidino-2-oxopentanoate + Ammonia + Hydrogen peroxide (R02923, EC 1.4.3.3). Catalysed by D-amino-acid oxidase: NDAI0C06370.
Pyridoxal phosphate <=> Pyridoxamine phosphate. Pyridoxamine phosphate + H2O + Oxygen <=> Pyridoxal phosphate + Ammonia + Hydrogen peroxide (R00277, EC 1.4.3.5). Catalysed by pyridoxamine 5'-phosphate oxidase: NDAI0A06410, NDAI0D03840.
Pyridoxamine phosphate <=> Pyridoxamine. ATP + Pyridoxamine <=> ADP + Pyridoxamine phosphate (R02493, EC 2.7.1.35). Catalysed by pyridoxine kinase: NDAI0G00390, NDAI0K01570.
D-Gluconic acid <=> 6-Phospho-D-gluconate. ATP + D-Gluconic acid <=> ADP + 6-Phospho-D-gluconate (R01737, EC 2.7.1.12). Catalysed by gluconokinase: NDAI0C05170 (NDAI_0C05170).
O-Phospho-L-serine <=> L-Cysteine. O-Phospho-L-serine + Hydrogen sulfide <=> L-Cysteine + Orthophosphate (R07274, EC 2.5.1.47). Catalysed by cysteine synthase: NDAI0K02590.
Thiamine <=> 5-(2-Hydroxyethyl)-4-methylthiazole + 4-Amino-5-hydroxymethyl-2-methylpyrimidine. Thiamine + H2O <=> 4-Amino-5-hydroxymethyl-2-methylpyrimidine + 5-(2-Hydroxyethyl)-4-methylthiazole + H+ (R02133, EC 3.5.99.2). Catalysed by hydroxymethylpyrimidine/phosphomethylpyrimidine kinase / thiaminase: NDAI0G03010.
4-Amino-5-aminomethyl-2-methylpyrimidine <=> 4-Amino-5-hydroxymethyl-2-methylpyrimidine. 4-Amino-5-aminomethyl-2-methylpyrimidine + H2O <=> 4-Amino-5-hydroxymethyl-2-methylpyrimidine + Ammonia (R09993, EC 3.5.99.2, 3.5.99.-). Catalysed by hydroxymethylpyrimidine/phosphomethylpyrimidine kinase / thiaminase: NDAI0G03010; thiamine phosphate phosphatase / amino-HMP aminohydrolase: NDAI0D01200.
Androstenedione <=> 5alpha-Androstane-3,17-dione. 5alpha-Androstane-3,17-dione + NADP+ <=> Androstenedione + NADPH + H+ (R10242, EC 1.3.1.22). Catalysed by 3-oxo-5-alpha-steroid 4-dehydrogenase 3 / polyprenol reductase: NDAI0A02580.
Estrone <=> Estradiol-17beta. Estradiol-17beta + NAD+ <=> Estrone + NADH + H+ (R02352, EC 1.1.1.62). Catalysed by 17beta-estradiol 17-dehydrogenase / very-long-chain 3-oxoacyl-CoA reductase: NDAI0C05330 (NDAI_0C05330).
Estriol <=> 16alpha-Hydroxyestrone. Estriol + NAD+ <=> 16alpha-Hydroxyestrone + NADH + H+ (R04681, EC 1.1.1.62). Catalysed by 17beta-estradiol 17-dehydrogenase / very-long-chain 3-oxoacyl-CoA reductase: NDAI0C05330.
Estriol <=> 16alpha-Hydroxyestrone. Estriol + NADP+ <=> 16alpha-Hydroxyestrone + NADPH + H+ (R04682, EC 1.1.1.62). Catalysed by 17beta-estradiol 17-dehydrogenase / very-long-chain 3-oxoacyl-CoA reductase: NDAI0C05330.
Estrone <=> Estradiol-17beta. Estradiol-17beta + NADP+ <=> Estrone + NADPH + H+ (R02353, EC 1.1.1.62). Catalysed by 17beta-estradiol 17-dehydrogenase / very-long-chain 3-oxoacyl-CoA reductase: NDAI0C05330.
dTMP <=> dTDP. dTDP + H2O <=> dTMP + Orthophosphate (R02092, EC 3.6.1.5). Catalysed by Golgi apyrase: NDAI0A08280.
dTDP <=> dTTP. dTTP + H2O <=> dTDP + Orthophosphate (R02095, EC 3.6.1.5). Catalysed by Golgi apyrase: NDAI0A08280.
dTTP <=> dTMP. dTTP + H2O <=> dTMP + Diphosphate (R11323, EC 3.6.1.-). Catalysed by nucleoside triphosphate pyrophosphatase: NDAI0B04270.
Thymidine <=> dTMP. dTMP + H2O <=> Thymidine + Orthophosphate (R01569, EC 3.1.3.89). Catalysed by 5'-deoxynucleotidase: NDAI0F02070, NDAI0I01370.
Biotin <=> Biotinyl-5'-AMP. ATP + Biotin <=> Diphosphate + Biotinyl-5'-AMP (R01074, EC 6.3.4.10, 6.3.4.11, 6.3.4.15, 6.3.4.9). Catalysed by biotin---protein ligase: NDAI0A02120 (NDAI_0A02120).
Biotinyl-5'-AMP <=> Holo-[carboxylase]. Biotinyl-5'-AMP + Apo-[carboxylase] <=> AMP + Holo-[carboxylase] (R05145, EC 6.3.4.10, 6.3.4.11, 6.3.4.15, 6.3.4.9). Catalysed by biotin---protein ligase: NDAI0A02120.
(S)-Ureidoglycolate <=> Urea. (S)-Ureidoglycolate <=> Glyoxylate + Urea (R00776, EC 4.3.2.3). Catalysed by ureidoglycolate lyase: NDAI0F01000 (NDAI_0F01000).
Urea <=> Urea-1-carboxylate. ATP + Urea + HCO3- <=> ADP + Orthophosphate + Urea-1-carboxylate (R00774, EC 6.3.4.6). Catalysed by urea carboxylase / allophanate hydrolase: NDAI0C05400 (NDAI_0C05400).
Urea-1-carboxylate <=> CO2. Urea-1-carboxylate + H2O <=> 2 CO2 + 2 Ammonia (R00005, EC 3.5.1.54). Catalysed by urea carboxylase / allophanate hydrolase: NDAI0C05400.
HCO3- <=> CO2. HCO3- + H+ <=> CO2 + H2O (R10092, EC 4.2.1.1). Catalysed by carbonic anhydrase: NDAI0G00570 (NDAI_0G00570).
Starch <=> alpha-D-Glucose. Starch + H2O <=> D-Glucose + Starch (R01790, EC 3.2.1.3). Catalysed by glucoamylase: NDAI0G00580.
4a-Hydroxytetrahydrobiopterin <=> Dihydrobiopterin. 4a-Hydroxytetrahydrobiopterin <=> Dihydrobiopterin + H2O (R04734, EC 4.2.1.96). Catalysed by 4a-hydroxytetrahydrobiopterin dehydratase: NDAI0B01620 (NDAI_0B01620).
Tetrahydrobiopterin <=> 7,8-Dihydrobiopterin. Tetrahydrobiopterin + NADP+ <=> 7,8-Dihydrobiopterin + NADPH + H+ (R11765, EC 1.5.1.3). Catalysed by dihydrofolate reductase: NDAI0E01260.
Very-long-chain acyl-CoA <=> Very-long-chain trans-2,3-dehydroacyl-CoA. Very-long-chain acyl-CoA + NADP+ <=> Very-long-chain trans-2,3-dehydroacyl-CoA + NADPH + H+ (R10828, EC 1.3.1.93). Catalysed by very-long-chain enoyl-CoA reductase: NDAI0A06480 (NDAI_0A06480).
Sphinganine <=> Sphinganine 1-phosphate. ATP + Sphinganine <=> ADP + Sphinganine 1-phosphate (R02976, EC 2.7.1.91). Catalysed by sphingosine kinase: NDAI0I02370, NDAI0K02870.
Sphinganine 1-phosphate <=> Ethanolamine phosphate. Sphinganine 1-phosphate <=> Ethanolamine phosphate + Hexadecanal (R02464, EC 4.1.2.27). Catalysed by sphinganine-1-phosphate aldolase: NDAI0C04060.
Sphinganine <=> Dihydroceramide. Dihydroceramide + H2O <=> Fatty acid + Sphinganine (R06518, EC 3.5.1.23). Catalysed by dihydroceramidase: NDAI0C05640 (NDAI_0C05640), NDAI0E02710 (NDAI_0E02710).
Dihydroceramide <=> Phytoceramide. Dihydroceramide + 2 Ferrocytochrome b5 + Oxygen + 2 H+ <=> Phytoceramide + 2 Ferricytochrome b5 + H2O (R06526, EC 1.14.18.5). Catalysed by sphinganine C4-monooxygenase: NDAI0C02160 (NDAI_0C02160).
Sphinganine <=> Sphinganine 1-phosphate. Sphinganine 1-phosphate + H2O <=> Sphinganine + Orthophosphate (R06520, EC 3.1.3.4, 3.1.3.-). Catalysed by dihydrosphingosine 1-phosphate phosphatase: NDAI0G06220 (NDAI_0G06220).
Sphinganine <=> Phytosphingosine. Sphinganine + 2 Ferrocytochrome b5 + Oxygen + 2 H+ <=> Phytosphingosine + 2 Ferricytochrome b5 + H2O (R06525, EC 1.14.18.5). Catalysed by sphinganine C4-monooxygenase: NDAI0C02160.
Phytosphingosine <=> Phytoceramide. C26-CoA + Phytosphingosine <=> CoA + Phytoceramide (R06527, EC 2.3.1.297). Catalysed by very-long-chain ceramide synthase: NDAI0H01460, NDAI0K02120.
N-Acylsphingosine <=> Sphingomyelin. Sphingomyelin + H2O <=> N-Acylsphingosine + Choline phosphate (R02541, EC 3.1.4.12). Catalysed by sphingomyelin phosphodiesterase 2: NDAI0A00540 (NDAI_0A00540).
S-(Hydroxymethyl)glutathione <=> S-Formylglutathione. S-(Hydroxymethyl)glutathione + NAD+ <=> S-Formylglutathione + NADH + H+ (R06983, EC 1.1.1.284). Catalysed by S-(hydroxymethyl)glutathione dehydrogenase / alcohol dehydrogenase: NDAI0A01890.
S-Formylglutathione <=> Formate. S-Formylglutathione + H2O <=> Formate + Glutathione (R00527, EC 3.1.2.12). Catalysed by S-formylglutathione hydrolase: NDAI0G05600 (NDAI_0G05600).
5-Oxoproline <=> L-Glutamate. ATP + 5-Oxoproline + 2 H2O <=> ADP + Orthophosphate + L-Glutamate (R00251, EC 3.5.2.9). Catalysed by 5-oxoprolinase (ATP-hydrolysing): NDAI0D00770 (NDAI_0D00770).
Propanoate <=> Propanoyl-CoA. ATP + Propanoate + CoA <=> AMP + Diphosphate + Propanoyl-CoA (R00925, EC 6.2.1.1). Catalysed by acetyl-CoA synthetase: NDAI0A01240, NDAI0G02350, NDAI0H02010.
D-Tagatose 6-phosphate <=> D-Tagatose 1,6-bisphosphate. D-Tagatose 6-phosphate + ATP <=> D-Tagatose 1,6-bisphosphate + ADP (R03236, EC 2.7.1.11). Catalysed by 6-phosphofructokinase 1: NDAI0D02620, NDAI0I00590.
D-Tagatose 6-phosphate <=> D-Tagatose 1,6-bisphosphate. CTP + D-Tagatose 6-phosphate <=> CDP + D-Tagatose 1,6-bisphosphate (R03237, EC 2.7.1.11). Catalysed by 6-phosphofructokinase 1: NDAI0D02620, NDAI0I00590.
D-Tagatose 6-phosphate <=> D-Tagatose 1,6-bisphosphate. UTP + D-Tagatose 6-phosphate <=> UDP + D-Tagatose 1,6-bisphosphate (R03238, EC 2.7.1.11). Catalysed by 6-phosphofructokinase 1: NDAI0D02620, NDAI0I00590.
D-Tagatose 6-phosphate <=> D-Tagatose 1,6-bisphosphate. ITP + D-Tagatose 6-phosphate <=> IDP + D-Tagatose 1,6-bisphosphate (R03239, EC 2.7.1.11). Catalysed by 6-phosphofructokinase 1: NDAI0D02620, NDAI0I00590.
myo-Inositol 4-phosphate <=> myo-Inositol. myo-Inositol 4-phosphate + H2O <=> myo-Inositol + Orthophosphate (R01186, EC 3.1.3.25). Catalysed by myo-inositol-1(or 4)-monophosphatase: NDAI0C03960, NDAI0D01690.
D-myo-Inositol 1,4,5-trisphosphate <=> 1D-myo-Inositol 1,4,5,6-tetrakisphosphate. ATP + D-myo-Inositol 1,4,5-trisphosphate <=> ADP + 1D-myo-Inositol 1,4,5,6-tetrakisphosphate (R05800, EC 2.7.1.151). Catalysed by inositol-polyphosphate multikinase: NDAI0A01200.
1D-myo-Inositol 1,4,5,6-tetrakisphosphate <=> 1D-myo-Inositol 1,3,4,5,6-pentakisphosphate. ATP + 1D-myo-Inositol 1,4,5,6-tetrakisphosphate <=> ADP + 1D-myo-Inositol 1,3,4,5,6-pentakisphosphate (R05801, EC 2.7.1.151). Catalysed by inositol-polyphosphate multikinase: NDAI0A01200.
Glycerone <=> Glycerol. Glycerol + NADP+ <=> Glycerone + NADPH + H+ (R01039, EC 1.1.1.156). Catalysed by glycerol 2-dehydrogenase (NADP+): NDAI0B05670 (NDAI_0B05670), NDAI0C01600 (NDAI_0C01600).
4-Aminobutyraldehyde <=> 4-Aminobutanoate. 4-Aminobutyraldehyde + NADP+ + H2O <=> 4-Aminobutanoate + NADPH + H+ (R01986, EC 1.2.1.3). Catalysed by aldehyde dehydrogenase (NAD+): NDAI0A03250, NDAI0A08890, NDAI0E02900, NDAI0E04930, NDAI0H02390, NDAI0H03250.
4-Aminobutyraldehyde <=> 4-Aminobutanoate. 4-Aminobutyraldehyde + NAD+ + H2O <=> 4-Aminobutanoate + NADH + H+ (R02549, EC 1.2.1.3). Catalysed by aldehyde dehydrogenase (NAD+): NDAI0A03250, NDAI0A08890, NDAI0E02900, NDAI0E04930, NDAI0H02390, NDAI0H03250.
Spermidine <=> Spermine. S-Adenosylmethioninamine + Spermidine <=> 5'-Methylthioadenosine + Spermine (R02869, EC 2.5.1.22). Catalysed by spermine synthase: NDAI0G02420 (NDAI_0G02420).
Spermidine <=> Putrescine. Spermidine + Oxygen + H2O <=> Putrescine + 3-Aminopropanal + Hydrogen peroxide (R09077, EC 1.5.3.17). Catalysed by polyamine oxidase: NDAI0B01530.
3,4-Dihydroxymandelaldehyde <=> 3,4-Dihydroxyphenylethyleneglycol. 3,4-Dihydroxyphenylethyleneglycol + NAD+ <=> 3,4-Dihydroxymandelaldehyde + NADH + H+ (R04880, EC 1.1.1.1). Catalysed by S-(hydroxymethyl)glutathione dehydrogenase / alcohol dehydrogenase: NDAI0A01890; alcohol dehydrogenase, propanol-preferring: NDAI0A06930, NDAI0H02160.
Creatinine <=> N-Methylhydantoin. Creatinine + H2O <=> N-Methylhydantoin + Ammonia (R02922, EC 3.5.4.21). Catalysed by cytosine/creatinine deaminase: NDAI0A05210.
L-Glutamate 5-semialdehyde <=> L-Glutamate. L-Glutamate 5-semialdehyde + NAD+ + H2O <=> L-Glutamate + NADH + H+ (R00245, EC 1.2.1.88). Catalysed by 1-pyrroline-5-carboxylate dehydrogenase: NDAI0C02190.
L-Glutamate 5-semialdehyde <=> N-Acetyl-L-glutamate 5-semialdehyde. Acetyl-CoA + L-Glutamate 5-semialdehyde <=> CoA + N-Acetyl-L-glutamate 5-semialdehyde (R12085, EC 2.3.1.271). Catalysed by L-glutamate-5-semialdehyde N-acetyltransferase: NDAI0E01220 (NDAI_0E01220).
3'-Phosphoadenylyl sulfate <=> Adenylyl sulfate. 3'-Phosphoadenylyl sulfate + H2O <=> Adenylyl sulfate + Orthophosphate (R00508, EC 3.1.3.7). Catalysed by 3'(2'), 5'-bisphosphate nucleotidase: NDAI0G02860 (NDAI_0G02860).
sn-Glycerol 3-phosphate <=> Glycerol. sn-Glycerol 3-phosphate + H2O <=> Glycerol + Orthophosphate (R00841, EC 3.1.3.21). Catalysed by glycerol-1-phosphatase: NDAI0A02530 (NDAI_0A02530), NDAI0E04800 (NDAI_0E04800).
sn-Glycerol 3-phosphate <=> Glycerone phosphate. sn-Glycerol 3-phosphate + NAD+ <=> Glycerone phosphate + NADH + H+ (R00842, EC 1.1.1.8). Catalysed by glycerol-3-phosphate dehydrogenase (NAD+): NDAI0A06640 (NDAI_0A06640), NDAI0G02970 (NDAI_0G02970).
sn-Glycerol 3-phosphate <=> Glycerol. ATP + Glycerol <=> ADP + sn-Glycerol 3-phosphate (R00847, EC 2.7.1.30). Catalysed by glycerol kinase: NDAI0H00220 (NDAI_0H00220).
sn-Glycerol 3-phosphate <=> Glycerone phosphate. sn-Glycerol 3-phosphate + FAD <=> Glycerone phosphate + FADH2 (R00848, EC 1.1.5.3). Catalysed by glycerol-3-phosphate dehydrogenase: NDAI0F00210 (NDAI_0F00210).
1-Acyl-sn-glycerol 3-phosphate <=> Acylglycerone phosphate. 1-Acyl-sn-glycerol 3-phosphate + NADP+ <=> Acylglycerone phosphate + NADPH + H+ (R02756, EC 1.1.1.101). Catalysed by 1-acylglycerone phosphate reductase: NDAI0B03800 (NDAI_0B03800).
O-Alkylglycerone phosphate <=> 1-Alkyl-sn-glycero-3-phosphate. 1-Alkyl-sn-glycero-3-phosphate + NADP+ <=> O-Alkylglycerone phosphate + NADPH + H+ (R04360, EC 1.1.1.101). Catalysed by 1-acylglycerone phosphate reductase: NDAI0B03800.
1-Alkyl-2-acetyl-sn-glycerol <=> 2-Acetyl-1-alkyl-sn-glycero-3-phosphocholine. CDP-choline + 1-Alkyl-2-acetyl-sn-glycerol <=> CMP + 2-Acetyl-1-alkyl-sn-glycero-3-phosphocholine (R04321, EC 2.7.8.2). Catalysed by diacylglycerol cholinephosphotransferase: NDAI0B04390, NDAI0F02920.
2-Acetyl-1-alkyl-sn-glycero-3-phosphocholine <=> 1-Organyl-2-lyso-sn-glycero-3-phosphocholine. Acetyl-CoA + 1-Organyl-2-lyso-sn-glycero-3-phosphocholine <=> CoA + 2-Acetyl-1-alkyl-sn-glycero-3-phosphocholine (R03437, EC 2.3.1.67). Catalysed by lysophospholipid acyltransferase: NDAI0K02680.
1-Organyl-2-lyso-sn-glycero-3-phosphocholine <=> 1-Radyl-2-acyl-sn-glycero-3-phosphocholine. 1-Radyl-2-acyl-sn-glycero-3-phosphocholine + H2O <=> 1-Organyl-2-lyso-sn-glycero-3-phosphocholine + Carboxylate (R07387, EC 3.1.1.4). Catalysed by TAG lipase / steryl ester hydrolase / phospholipase A2 / LPA acyltransferase: NDAI0E04990, NDAI0F00390.
2-Acetyl-1-alkyl-sn-glycero-3-phosphocholine <=> 1-Organyl-2-lyso-sn-glycero-3-phosphocholine. 2-Acetyl-1-alkyl-sn-glycero-3-phosphocholine + H2O <=> 1-Organyl-2-lyso-sn-glycero-3-phosphocholine + Acetate (R04452, EC 3.1.1.47). Catalysed by platelet-activating factor acetylhydrolase IB subunit alpha: NDAI0E00950 (NDAI_0E00950).
1,2-Diacyl-sn-glycerol <=> Triacylglycerol. Phospholipid + 1,2-Diacyl-sn-glycerol <=> Lysophospholipid + Triacylglycerol (R05333, EC 2.3.1.158). Catalysed by phospholipid:diacylglycerol acyltransferase: NDAI0F01110 (NDAI_0F01110).
1,2-Diacyl-sn-glycerol <=> Phosphatidate. CTP + 1,2-Diacyl-sn-glycerol <=> CDP + Phosphatidate (R09944, EC 2.7.1.174). Catalysed by diacylglycerol kinase (CTP): NDAI0E00540 (NDAI_0E00540).
cis-4-Hydroxy-D-proline <=> 1-Pyrroline-4-hydroxy-2-carboxylate. cis-4-Hydroxy-D-proline + Oxygen <=> 1-Pyrroline-4-hydroxy-2-carboxylate + Hydrogen peroxide (R04221, EC 1.4.3.3). Catalysed by D-amino-acid oxidase: NDAI0C06370.
3-(Methylthio)propanoate <=> 1,2-Dihydroxy-5-(methylthio)pent-1-en-3-one. 1,2-Dihydroxy-5-(methylthio)pent-1-en-3-one + Oxygen <=> 3-(Methylthio)propanoate + Formate + CO (R07363, EC 1.13.11.53). Catalysed by 1,2-dihydroxy-3-keto-5-methylthiopentene dioxygenase: NDAI0H01480.
Phytic acid <=> 1-Diphosinositol pentakisphosphate. ATP + Phytic acid <=> ADP + 1-Diphosinositol pentakisphosphate (R05799, EC 2.7.4.24). Catalysed by inositol-hexakisphosphate/diphosphoinositol-pentakisphosphate 1-kinase: NDAI0J02420 (NDAI_0J02420).
1-Diphosinositol pentakisphosphate <=> 1D-myo-Inositol 1,5-bis(diphosphate) 2,3,4,6-tetrakisphosphate. ATP + 1-Diphosinositol pentakisphosphate <=> ADP + 1D-myo-Inositol 1,5-bis(diphosphate) 2,3,4,6-tetrakisphosphate (R10548, EC 2.7.4.21). Catalysed by inositol-hexakisphosphate 5-kinase: NDAI0A05900 (NDAI_0A05900).
Phytic acid <=> 5-PP-InsP5. ATP + Phytic acid <=> ADP + 5-PP-InsP5 (R09087, EC 2.7.4.21). Catalysed by inositol-hexakisphosphate 5-kinase: NDAI0A05900.
5-PP-InsP5 <=> 1D-myo-Inositol 1,5-bis(diphosphate) 2,3,4,6-tetrakisphosphate. ATP + 5-PP-InsP5 <=> ADP + 1D-myo-Inositol 1,5-bis(diphosphate) 2,3,4,6-tetrakisphosphate (R08964, EC 2.7.4.24). Catalysed by inositol-hexakisphosphate/diphosphoinositol-pentakisphosphate 1-kinase: NDAI0J02420.
1-Acylglycerol <=> 1,2-Diacyl-sn-glycerol. Acyl-CoA + 1-Acylglycerol <=> CoA + 1,2-Diacyl-sn-glycerol (R03755, EC 2.3.1.22). Catalysed by 2-acylglycerol O-acyltransferase 2: NDAI0E01160 (NDAI_0E01160).
1-Acylglycerol <=> 1,2-Diacyl-sn-glycerol. 2,3-Dehydroacyl-CoA + 1-Acylglycerol <=> CoA + 1,2-Diacyl-sn-glycerol (R03756, EC 2.3.1.22). Catalysed by 2-acylglycerol O-acyltransferase 2: NDAI0E01160.
Phosphatidylethanolamine <=> Phosphatidate. Phosphatidylethanolamine + H2O <=> Ethanolamine + Phosphatidate (R02051, EC 3.1.4.4). Catalysed by phospholipase D1/2: NDAI0B05150.
CDP-diacylglycerol <=> Phosphatidylglycerophosphate. CDP-diacylglycerol + sn-Glycerol 3-phosphate <=> CMP + Phosphatidylglycerophosphate (R01801, EC 2.7.8.5). Catalysed by CDP-diacylglycerol---glycerol-3-phosphate 3-phosphatidyltransferase: NDAI0G04350 (NDAI_0G04350).
Phosphatidylglycerophosphate <=> Phosphatidylglycerol. Phosphatidylglycerophosphate + H2O <=> Phosphatidylglycerol + Orthophosphate (R02029, EC 3.1.3.27). Catalysed by phosphatidylglycerophosphatase: NDAI0C01720 (NDAI_0C01720).
CDP-diacylglycerol + Phosphatidylglycerol <=> Cardiolipin. Phosphatidylglycerol + CDP-diacylglycerol <=> Cardiolipin + CMP (R02030, EC 2.7.8.41). Catalysed by cardiolipin synthase (CMP-forming): NDAI0A02850 (NDAI_0A02850).
D-Glucose 6-phosphate <=> D-Glucose. ATP + D-Glucose <=> ADP + D-Glucose 6-phosphate (R00299, EC 2.7.1.1). Catalysed by hexokinase: NDAI0A00320, NDAI0B06350, NDAI0F04460, NDAI0I03320, NDAI0J02790.
D-Glucose 6-phosphate <=> D-Fructose 6-phosphate (R00771, EC 5.3.1.9). Catalysed by glucose-6-phosphate isomerase: NDAI0C05500.
D-Glucose 6-phosphate <=> 1D-myo-Inositol 3-phosphate (R07324, EC 5.5.1.4). Catalysed by myo-inositol-1-phosphate synthase: NDAI0B00120 (NDAI_0B00120).
D-Ornithine <=> 5-Amino-2-oxopentanoic acid. D-Ornithine + H2O + Oxygen <=> 5-Amino-2-oxopentanoic acid + Ammonia + Hydrogen peroxide (R02457, EC 1.4.3.3). Catalysed by D-amino-acid oxidase: NDAI0C06370.
Glutathione <=> Cys-Gly. Glutathione + H2O <=> Cys-Gly + L-Glutamate (R00494, EC 3.4.19.13). Catalysed by gamma-glutamyltranspeptidase / glutathione hydrolase: NDAI0I01800 (NDAI_0I01800).
Cys-Gly <=> Glycine + L-Cysteine. Cys-Gly + H2O <=> L-Cysteine + Glycine (R00899, EC 3.4.13.-). Catalysed by Cys-Gly metallodipeptidase DUG1: NDAI0B06230 (NDAI_0B06230).
Glutathione <=> (5-L-Glutamyl)-L-amino acid. Glutathione + L-Amino acid <=> Cys-Gly + (5-L-Glutamyl)-L-amino acid (R01262, EC 2.3.2.2). Catalysed by gamma-glutamyltranspeptidase / glutathione hydrolase: NDAI0I01800.
Glutathione <=> R-S-Glutathione. RX + Glutathione <=> Halide + R-S-Glutathione (R03522, EC 2.5.1.18). Catalysed by glutathione S-transferase: NDAI0B06360 (NDAI_0B06360), NDAI0F03810 (NDAI_0F03810).
R-S-Glutathione <=> R-S-Cysteinylglycine. R-S-Glutathione + H2O <=> R-S-Cysteinylglycine + L-Glutamate (R03916, EC 2.3.2.2). Catalysed by gamma-glutamyltranspeptidase / glutathione hydrolase: NDAI0I01800.
R-S-Cysteinylglycine <=> S-Substituted L-cysteine. R-S-Cysteinylglycine + H2O <=> S-Substituted L-cysteine + Glycine (R04951, EC 3.4.13.-). Catalysed by Cys-Gly metallodipeptidase DUG1: NDAI0B06230.
Glutathione disulfide <=> Glutathione. 2 Glutathione + NADP+ <=> Glutathione disulfide + NADPH + H+ (R00115, EC 1.8.1.7). Catalysed by glutathione reductase (NADPH): NDAI0E02680 (NDAI_0E02680).
Glutathione <=> 5-Oxoproline + Cys-Gly. Glutathione <=> Cys-Gly + 5-Oxoproline (R11861, EC 4.3.2.7). Catalysed by glutathione-specific gamma-glutamylcyclotransferase: NDAI0C06070 (NDAI_0C06070).
Glutathione disulfide <=> Glutathione. 2 Glutathione + ROOH <=> Glutathione disulfide + H2O + ROH (R12578, EC 1.11.1.27). Catalysed by glutaredoxin/glutathione-dependent peroxiredoxin: NDAI0E04200 (NDAI_0E04200).
Dolichyl diphosphate <=> Dolichyl phosphate. Dolichyl diphosphate + H2O <=> Dolichyl phosphate + Orthophosphate (R01004, EC 3.6.1.43). Catalysed by dolichyldiphosphatase: NDAI0D04020 (NDAI_0D04020).
P1,P3-Bis(5'-adenosyl) triphosphate <=> ADP. P1,P3-Bis(5'-adenosyl) triphosphate + H2O <=> ADP + AMP (R00187, EC 3.6.1.29). Catalysed by bis(5'-adenosyl)-triphosphatase: NDAI0C04190 (NDAI_0C04190).
L-Asparagine <=> L-Aspartate. L-Asparagine + H2O <=> L-Aspartate + Ammonia (R00485, EC 3.5.1.1). Catalysed by L-asparaginase: NDAI0C04340 (NDAI_0C04340).
L-Asparagine <=> L-Aspartate. ATP + L-Aspartate + L-Glutamine + H2O <=> AMP + Diphosphate + L-Asparagine + L-Glutamate (R00578, EC 6.3.5.4). Catalysed by asparagine synthase (glutamine-hydrolysing): NDAI0B05810 (NDAI_0B05810).
ITP <=> IDP. ITP + H2O <=> IDP + Orthophosphate (R00719, EC 3.6.1.5). Catalysed by Golgi apyrase: NDAI0A08280.
IDP <=> IMP. IDP + H2O <=> IMP + Orthophosphate (R00961, EC 3.6.1.5). Catalysed by Golgi apyrase: NDAI0A08280.
ITP <=> IMP. ITP + H2O <=> IMP + Diphosphate (R00720, EC 3.6.1.66). Catalysed by XTP/dITP diphosphohydrolase: NDAI0D01490.
ITP <=> IDP. ATP + IDP <=> ADP + ITP (R00722, EC 2.7.4.6). Catalysed by nucleoside-diphosphate kinase: NDAI0C00520.
Ethanol <=> Acetaldehyde. Ethanol + NADP+ <=> Acetaldehyde + NADPH + H+ (R00746, EC 1.1.1.2). Catalysed by alcohol dehydrogenase (NADP+): NDAI0A08470, NDAI0G04880, NDAI0H02940, NDAI0H02950.
Ethanol <=> Acetaldehyde. Ethanol + NAD+ <=> Acetaldehyde + NADH + H+ (R00754, EC 1.1.1.1). Catalysed by S-(hydroxymethyl)glutathione dehydrogenase / alcohol dehydrogenase: NDAI0A01890; alcohol dehydrogenase, propanol-preferring: NDAI0A06930, NDAI0H02160.
2-(alpha-Hydroxyethyl)thiamine diphosphate <=> Acetaldehyde. Acetaldehyde + Thiamin diphosphate <=> 2-(alpha-Hydroxyethyl)thiamine diphosphate (R00755, EC 4.1.1.1). Catalysed by pyruvate decarboxylase: NDAI0A01400 (NDAI_0A01400), NDAI0A02510 (NDAI_0A02510), NDAI0C03110 (NDAI_0C03110), NDAI0D03270 (NDAI_0D03270), NDAI0E01700 (NDAI_0E01700).
Dolichyl phosphate D-mannose <=> GDP-mannose + Dolichyl phosphate. GDP-mannose + Dolichyl phosphate <=> GDP + Dolichyl phosphate D-mannose (R01009, EC 2.4.1.83). Catalysed by dolichol-phosphate mannosyltransferase: NDAI0J00200 (NDAI_0J00200).
D-Ribose <=> D-Ribose 5-phosphate. ATP + D-Ribose <=> ADP + D-Ribose 5-phosphate (R01051, EC 2.7.1.15). Catalysed by ribokinase: NDAI0A00710 (NDAI_0A00710).
ADP-ribose <=> D-Ribose 5-phosphate. ADP-ribose + H2O <=> AMP + D-Ribose 5-phosphate (R01054, EC 3.6.1.13, 3.6.1.-). Catalysed by ADP-ribose diphosphatase: NDAI0A07940 (NDAI_0A07940).
Nicotinamide-beta-riboside <=> Nicotinamide. Nicotinamide-beta-riboside + H2O <=> Nicotinamide + D-Ribose (R01273, EC 3.2.2.3). Catalysed by uridine nucleosidase: NDAI0A04260.
2-Oxosuccinamate <=> Oxaloacetate. 2-Oxosuccinamate + H2O <=> Oxaloacetate + Ammonia (R00348, EC 3.5.1.3). Catalysed by omega-amidase: NDAI0D01350.
Acyl-[acyl-carrier protein] <=> trans-2,3-Dehydroacyl-[acyl-carrier protein]. Acyl-[acyl-carrier protein] + NADP+ <=> trans-2,3-Dehydroacyl-[acyl-carrier protein] + NADPH + H+ (R01404, EC 1.3.1.-). Catalysed by fatty acid synthase subunit beta, fungi type: NDAI0J02670; mitochondrial enoyl-[acyl-carrier protein] reductase / trans-2-enoyl-CoA reductase: NDAI0A07200.
5-Methylcytosine <=> Thymine. 5-Methylcytosine + H2O <=> Thymine + Ammonia (R01411, EC 3.5.4.1). Catalysed by cytosine/creatinine deaminase: NDAI0A05210.
D-Arabinono-1,4-lactone <=> D-Arabinose. D-Arabinose + NAD+ <=> D-Arabinono-1,4-lactone + NADH + H+ (R01574, EC 1.1.1.116, 1.1.1.117). Catalysed by D-arabinose 1-dehydrogenase: NDAI0B01300 (NDAI_0B01300); D-arabinose 1-dehydrogenase: NDAI0A07000 (NDAI_0A07000).
D-Arabinono-1,4-lactone <=> D-Arabinose. D-Arabinose + NADP+ <=> D-Arabinono-1,4-lactone + NADPH + H+ (R01575, EC 1.1.1.117). Catalysed by D-arabinose 1-dehydrogenase: NDAI0A07000.
